Biosynthesis of unsaturated fatty acids in Pseudomonas aeruginosa
Subsystem of Pseudomonas_aeruginosa_F9670_SEED_model (liaochen1988/Source_code_for_Pseudomonas_Metabolomics_Paper), a genome-scale metabolic model of Pseudomonas aeruginosa. It holds 10 reactions and 1 gene.
The model file names no subsystems; reactions are grouped by the subsystem or pathway that their identifiers have in BiGG, VMH, KEGG or MetaCyc, so a group may be only a fragment of its pathway.

1. rxn11726, EC 3.1.2.-
   H2O + (7Z,10Z,13Z,16Z)-Docosatetraenoyl-CoA <-> CoA + 2 H+ + Adrenic acid  (cytosol_0)
   Genes: fig|287.6615.peg.1401

2. rxn11723, EC 3.1.2.-
   H2O + Nervonoyl-CoA <-> CoA + 2 H+ + Nervonic acid  (cytosol_0)
   Genes: fig|287.6615.peg.1401

3. rxn11724, EC 3.1.2.-
   H2O + (7Z,10Z,13Z,16Z,19Z)-Docosapentaenoyl-CoA <-> CoA + 2 H+ + Docosapentaenoic acid  (cytosol_0)
   Genes: fig|287.6615.peg.1401

4. rxn11721, EC 3.1.2.-
   H2O + Icosenoyl-CoA <-> CoA + 2 H+ + Icosenoic acid  (cytosol_0)
   Genes: fig|287.6615.peg.1401

5. rxn11719, EC 3.1.2.-
   H2O + Behenoyl-CoA <-> CoA + H+ + Docosanoate  (cytosol_0)
   Genes: fig|287.6615.peg.1401

6. rxn11722, EC 3.1.2.-
   H2O + Docosenoyl-CoA <-> CoA + 2 H+ + Erucic acid  (cytosol_0)
   Genes: fig|287.6615.peg.1401

7. rxn11801, EC 3.1.2.-
   H2O + (13Z,16Z)-Docosadi-13,16-enoyl-CoA <-> CoA + 2 H+ + 13,16-Docosadienoic acid  (cytosol_0)
   Genes: fig|287.6615.peg.1401

8. rxn11727, EC 3.1.2.-
   H2O + (11Z,14Z,17Z)-Icosatrienoyl-CoA <-> CoA + 2 H+ + ETA  (cytosol_0)
   Genes: fig|287.6615.peg.1401

9. rxn11720, EC 3.1.2.-
   H2O + Lignoceroyl-CoA <-> CoA + 2 H+ + tetracosanoate  (cytosol_0)
   Genes: fig|287.6615.peg.1401

10. rxn11725, EC 3.1.2.-
   H2O + (11Z,14Z)-Icosadienoyl-CoA <-> CoA + 2 H+ + Icosadienoic acid  (cytosol_0)
   Genes: fig|287.6615.peg.1401